Cardiolipin Biosynthesis CL(8:0/16:0/a-21:0/i-21:0) (SMP0684431)

Organism: Rattus norvegicus
Category: Metabolite Pathway / Metabolic
Propagated by homology from SMP0234525

Summary:
Cardiolipin (CL) is an important component of the inner mitochondrial membrane where it constitutes about 20% of the total lipid composition. It is essential for the optimal function of numerous enzymes that are involved in mitochondrial energy metabolism (Wikipedia). Cardiolipin biosynthesis occurs mainly in the mitochondria, but there also exists an alternative synthesis route for CDP-diacylglycerol that takes place in the endoplasmic reticulum. This second route may supplement this pathway. All membrane-localized enzymes are coloured dark green in the image. First, dihydroxyacetone phosphate (or glycerone phosphate) from glycolysis is used by the cytosolic enzyme glycerol-3-phosphate dehydrogenase [NAD(+)] to synthesize sn-glycerol 3-phosphate. Second, the mitochondrial outer membrane enzyme glycerol-3-phosphate acyltransferase esterifies an acyl-group to the sn-1 position of sn-glycerol 3-phosphate to form 1-acyl-sn-glycerol 3-phosphate (lysophosphatidic acid or LPA). Third, the enzyme 1-acyl-sn-glycerol-3-phosphate acyltransferase converts LPA into phosphatidic acid (PA or 1,2-diacyl-sn-glycerol 3-phosphate) by esterifying an acyl-group to the sn-2 position of the glycerol backbone. PA is then transferred to the inner mitochondrial membrane to continue cardiolipin synthesis. Fourth, magnesium-dependent phosphatidate cytidylyltransferase catalyzes the conversion of PA into CDP-diacylglycerol. Fifth, CDP-diacylglycerol--glycerol-3-phosphate 3-phosphatidyltransferase synthesizes phosphatidylglycerophosphate (PGP). Sixth, phosphatidylglycerophosphatase and protein-tyrosine phosphatase dephosphorylates PGP to form phosphatidylglycerol (PG). Last, cardiolipin synthase catalyzes the synthesis of cardiolipin by transferring a phosphatidyl group from a second CDP-diacylglycerol to PG. It requires a divalent metal cation cofactor.

References:
PMID 15057822, PMID 22673903, PMID 15489334, PMID 15632090